One subsystem of L_lactis_NZ9000 (DriesClose/Validation-PaRMMoSaHN), a genome-scale metabolic model of an organism or community that the file does not name: 33 reactions and 1 gene.

1. CDPdiacylglycerol:sn-glycerol-3-phosphate 3-phosphatidyltransferase, EC 2.7.8.5
   Glycerol-3-phosphate + CDP-diacylglycerol ⇌ CMP + Phosphatidylglycerophosphate  (cytosol)
   Genes: KDHFCO_11555
   KEGG R01801; MetaNetX MNXR107179

2. Phosphatidylglycerophosphate phosphohydrolase, EC 3.1.3.27
   H2O + Phosphatidylglycerophosphate → Phosphate + H+ + Phosphatidylglycerol  (cytosol)
   KEGG R02029; MetaNetX MNXR107281

3. Phosphatidylglycerol phosphate phosphatase (Ecoli), EC 3.1.3.27
   H2O + Phosphatidylglycerophosphate → Phosphate + H+ + Phospatidylglycerol (Ecoli)  (cytosol)

4. Phosphatidylglycerol synthase (n-C12:0), EC 2.7.8.5
   Glycerol-3-phosphate + CDP-1,2-didodecanoylglycerol → CMP + Phosphatidylglycerophosphate didodecanoyl  (cytosol)
   Genes: KDHFCO_11555

5. phosphatidylglycerol phosphate phosphatase (n-C14:0), EC 3.1.3.27
   H2O + Phosphatidylglycerophosphate didodecanoyl → Phosphate + H+ + Phosphatidylglycerol didodecanoyl  (cytosol)

6. Phosphatidylglycerol synthase (n-C14:0), EC 2.7.8.5
   Glycerol-3-phosphate + CDP-1,2-ditetradecanoylglycerol → CMP + Phosphatidylglycerophosphate ditetradecanoyl  (cytosol)
   Genes: KDHFCO_11555

7. phosphatidylglycerol phosphate phosphatase (n-C14:0), EC 3.1.3.27
   H2O + Phosphatidylglycerophosphate ditetradecanoyl → Phosphate + H+ + Phosphatidylglycerol ditetradecanoyl  (cytosol)

8. Phosphatidylglycerol synthase (n-C14:1), EC 2.7.8.5
   Glycerol-3-phosphate + CDP-1,2-ditetradec-7-enoylglycerol → CMP + Phosphatidylglycerophosphate ditetradec-7-enoyl  (cytosol)
   Genes: KDHFCO_11555

9. phosphatidylglycerol phosphate phosphatase (n-C14:1), EC 3.1.3.27
   H2O + Phosphatidylglycerophosphate ditetradec-7-enoyl → Phosphate + H+ + Phosphatidylglycerol ditetradec-7-enoyl  (cytosol)

10. Phosphatidylglycerol synthase (n-C16:0), EC 2.7.8.5
   Glycerol-3-phosphate + CDP-1,2-dihexadecanoylglycerol → CMP + Phosphatidylglycerophosphate dihexadecanoyl  (cytosol)
   Genes: KDHFCO_11555

11. phosphatidylglycerol phosphate phosphatase (n-C16:0), EC 3.1.3.27
   H2O + Phosphatidylglycerophosphate dihexadecanoyl → Phosphate + H+ + Phosphatidylglycerol dihexadecanoyl  (cytosol)

12. Phosphatidylglycerol synthase (n-C16:1), EC 2.7.8.5
   Glycerol-3-phosphate + CDP-1,2-dihexadec-9-enoylglycerol → CMP + Phosphatidylglycerophosphate dihexadec-9-enoyl  (cytosol)
   Genes: KDHFCO_11555

13. phosphatidylglycerol phosphate phosphatase (n-C16:1), EC 3.1.3.27
   H2O + Phosphatidylglycerophosphate dihexadec-9-enoyl → Phosphate + H+ + Phosphatidylglycerol dihexadec-9-enoyl  (cytosol)

14. Phosphatidylglycerol synthase (n-C18:0), EC 2.7.8.5
   Glycerol-3-phosphate + CDP-1,2-dioctadecanoylglycerol → CMP + Phosphatidylglycerophosphate dioctadecanoyl  (cytosol)
   Genes: KDHFCO_11555

15. phosphatidylglycerol phosphate phosphatase (n-C18:0), EC 3.1.3.27
   H2O + Phosphatidylglycerophosphate dioctadecanoyl → Phosphate + H+ + Phosphatidylglycerol dioctadecanoyl  (cytosol)

16. Phosphatidylglycerol synthase (n-C18:1), EC 2.7.8.5
   Glycerol-3-phosphate + CDP-1,2-dioctadec-11-enoylglycerol → CMP + Phosphatidylglycerophosphate dioctadec-11-enoyl  (cytosol)
   Genes: KDHFCO_11555

17. phosphatidylglycerol phosphate phosphatase (n-C18:1), EC 3.1.3.27
   H2O + Phosphatidylglycerophosphate dioctadec-11-enoyl → Phosphate + H+ + Phosphatidylglycerol dioctadec-11-enoyl  (cytosol)

18. isoheptadecanoyl-CDPdiacylglycerol:sn-glycerol-3-phosphate 3-phosphatidyltransferase, EC 2.7.8.5
   Glycerol-3-phosphate + CDP-1,2-diisoheptadecanoylglycerol ⇌ CMP + Diisoheptadecanoylphosphatidylglycerophosphate  (cytosol)
   Genes: KDHFCO_11555

19. isoheptadecanoyl-Phosphatidylglycerophosphate phosphohydrolase, EC 3.1.3.27
   H2O + Diisoheptadecanoylphosphatidylglycerophosphate → Phosphate + H+ + Diisoheptadecanoylphosphatidylglycerol  (cytosol)

20. anteisoheptadecanoyl-CDPdiacylglycerol:sn-glycerol-3-phosphate 3-phosphatidyltransferase, EC 2.7.8.5
   Glycerol-3-phosphate + CDP-1,2-dianteisoheptadecanoylglycerol ⇌ CMP + Dianteisoheptadecanoylphosphatidylglycerophosphate  (cytosol)
   Genes: KDHFCO_11555

21. anteisoheptadecanoyl-Phosphatidylglycerophosphate phosphohydrolase, EC 3.1.3.27
   H2O + Dianteisoheptadecanoylphosphatidylglycerophosphate → Phosphate + H+ + Dianteisoheptadecanoylphosphatidylglycerol  (cytosol)

22. isotetradecanoyl-CDPdiacylglycerol:sn-glycerol-3-phosphate 3-phosphatidyltransferase, EC 2.7.8.5
   Glycerol-3-phosphate + CDP-1,2-diisotetradecanoylglycerol ⇌ CMP + Diisotetradecanoylphosphatidylglycerophosphate  (cytosol)
   Genes: KDHFCO_11555

23. isotetradecanoyl-Phosphatidylglycerophosphate phosphohydrolase, EC 3.1.3.27
   H2O + Diisotetradecanoylphosphatidylglycerophosphate → Phosphate + H+ + Diisotetradecanoylphosphatidylglycerol  (cytosol)

24. isopentadecanoyl-CDPdiacylglycerol:sn-glycerol-3-phosphate 3-phosphatidyltransferase, EC 2.7.8.5
   Glycerol-3-phosphate + CDP-1,2-diisopentadecanoylglycerol ⇌ CMP + Diisopentadecanoylphosphatidylglycerophosphate  (cytosol)
   Genes: KDHFCO_11555

25. isopentadecanoyl-Phosphatidylglycerophosphate phosphohydrolase, EC 3.1.3.27
   H2O + Diisopentadecanoylphosphatidylglycerophosphate → Phosphate + H+ + Diisopentadecanoylphosphatidylglycerol  (cytosol)

26. anteisopentadecanoyl-CDPdiacylglycerol:sn-glycerol-3-phosphate 3-phosphatidyltransferase, EC 2.7.8.5
   Glycerol-3-phosphate + CDP-1,2-dianteisopentadecanoylglycerol ⇌ CMP + Dianteisopentadecanoylphosphatidylglycerophosphate  (cytosol)
   Genes: KDHFCO_11555

27. anteisopentadecanoyl-Phosphatidylglycerophosphate phosphohydrolase, EC 3.1.3.27
   H2O + Dianteisopentadecanoylphosphatidylglycerophosphate → Phosphate + H+ + Dianteisopentadecanoylphosphatidylglycerol  (cytosol)

28. isohexadecanoyl-CDPdiacylglycerol:sn-glycerol-3-phosphate 3-phosphatidyltransferase, EC 2.7.8.5
   Glycerol-3-phosphate + CDP-1,2-diisohexadecanoylglycerol ⇌ CMP + Diisohexadecanoylphosphatidylglycerophosphate  (cytosol)
   Genes: KDHFCO_11555

29. isohexadecanoyl-Phosphatidylglycerophosphate phosphohydrolase, EC 3.1.3.27
   H2O + Diisohexadecanoylphosphatidylglycerophosphate → Phosphate + H+ + Diisohexadecanoylphosphatidylglycerol  (cytosol)

30. PGP phosphatase, EC 3.1.3.27
   H2O + phosphatidylglycerolphosphate (1-oleoyl, 2-palmitoyl) → Phosphate + (2S)-2,3-dihydroxypropyl (2R)-2-(hexadecanoyloxy)-3-[(9Z)-octadec-9-enoyloxy]propyl phosphate  (cytosol)

31. phosphatidylglycerol phosphatase, EC 3.1.3.27
   H2O + phosphatidylglycerolphosphate (1,2-di-stearoyl) → Phosphate + phosphatidylglycerol (dioctadecanoyl, n-C18:0)  (cytosol)

32. phosphatidylglycerol phosphatase, EC 3.1.3.27
   H2O + 1,2-dipalmitoyl-phosphatidylglycerol-phosphate → Phosphate + (2R)-2,3-bis(hexadecanoyloxy)propyl (2S)-2,3-dihydroxypropyl phosphate  (cytosol)

33. phosphatidylglycerol phosphatase, EC 3.1.3.27
   H2O + Phosphatidylglycerophosphate (dihexadec-9-enoyl, n-C16:1) → Phosphate + phosphatidylglycerol (dihexadec-9-enoyl, n-C16:1)  (cytosol)

Subsystem: cardiolipin biosynthesis I